One subsystem of KBase model GCF_000305785.2, a genome-scale metabolic model of Simiduia agarivorans SA1 = DSM 21679: 9 reactions and 9 genes.
The model file names no subsystems; reactions are grouped by the subsystem or pathway that their identifiers have in BiGG, VMH, KEGG or MetaCyc, so a group may be only a fragment of its pathway.

- 1-deoxy-D-xylulose5-phosphate + 3-Amino-2-oxopropyl phosphate → 2 H2O + Phosphate + H+ + Pyridoxine phosphate in the cytosol. pyridoxine 5'-phosphate synthase (EC 2.6.99.2), encoded by M5M_RS00685.
- O2 + Pyridoxine phosphate → Pyridoxal phosphate + H2O2 in the cytosol. Pyridoxine 5-phosphate:oxygen oxidoreductase (deaminating) (EC 1.4.3.5), encoded by M5M_RS17870.
- H2O + NAD + D-Erythrose4-phosphate → NADH + 2 H+ + 4-Phosphoerythronate in the cytosol. D-erythrose 4-phosphate:NAD+ oxidoreductase (EC 1.2.1.72), encoded by (M5M_RS16040 and M5M_RS19165) or M5M_RS13485.
- NAD + 4-Phosphoerythronate ⇌ NADH + H+ + 2-Oxo-3-hydroxy-4-phosphobutanoate in the cytosol. 4-phospho-D-erythronate:NAD+ 2-oxidoreductase (EC 1.1.1.290), encoded by M5M_RS04135.
- 2-Oxoglutarate + 4-(Phosphonooxy)-threonine ⇌ L-Glutamate + 2-Oxo-3-hydroxy-4-phosphobutanoate in the cytosol. O-Phospho-4-hydroxy-L-threonine:2-oxoglutarate aminotransferase (EC 2.6.1.52), encoded by M5M_RS03505.
- H2O + O2 + Pyridoxamine phosphate → NH3 + Pyridoxal phosphate + H2O2 in the cytosol. Pyridoxamine-5'-phosphate:oxygen oxidoreductase (deaminating) (EC 1.4.3.5), encoded by M5M_RS17870.
- NAD + 4-(Phosphonooxy)-threonine ⇌ NADH + H+ + 2-Amino-3-oxo-4-phosphonooxybutyrate in the cytosol. NAD-dependent threonine 4-phosphate dehydrogenase (EC 1.1.1.262), encoded by M5M_RS15220.
- H2O + 4-(Phosphonooxy)-threonine → Phosphate + 4-Hydroxy-L-threonine in the cytosol. O-Phospho-4-hydroxy-L-threonine phospho-lyase (adding water) (EC 4.2.3.1), encoded by M5M_RS03420.
- L-Glutamine + Glyceraldehyde3-phosphate + D-Ribulose5-phosphate → 3 H2O + Phosphate + Pyridoxal phosphate + L-Glutamate + H+ in the cytosol. Pyridoxal 5-phosphate synthase, no gene assigned.

Genes: M5M_RS00685, M5M_RS16040, M5M_RS19165, M5M_RS13485, M5M_RS17870, M5M_RS15220, M5M_RS04135, M5M_RS03420, M5M_RS03505

Subsystem: Vitamin B6 metabolism